Faecalibacterium_prausnitzii_SL3_3_kbase_refined (hzauzqy/Exogenous-Nutrients): Reactions with no subsystem
Organism: Faecalibacterium prausnitzii
4 reactions and 20 genes.

1. ATP synthase (four protons for one ATP) (ATPS4r), EC 3.6.3.14
   ADP [cytosol] + 4 proton [extracellular space] + hydrogenphosphate [cytosol] ⇌ ATP [cytosol] + Water [cytosol] + 3 proton [cytosol]
   Genes: Faecalibacterium_prausnitzii_SL3_3.fna_assembly.RAST.CDS.2822 or Faecalibacterium_prausnitzii_SL3_3.fna_assembly.RAST.CDS.1449 or ((Faecalibacterium_prausnitzii_SL3_3.fna_assembly.RAST.CDS.2827 or Faecalibacterium_prausnitzii_SL3_3.fna_assembly.RAST.CDS.1443) and (Faecalibacterium_prausnitzii_SL3_3.fna_assembly.RAST.CDS.1450 or Faecalibacterium_prausnitzii_SL3_3.fna_assembly.RAST.CDS.1451) and Faecalibacterium_prausnitzii_SL3_3.fna_assembly.RAST.CDS.2824 and (Faecalibacterium_prausnitzii_SL3_3.fna_assembly.RAST.CDS.1444 or Faecalibacterium_prausnitzii_SL3_3.fna_assembly.RAST.CDS.2826) and (Faecalibacterium_prausnitzii_SL3_3.fna_assembly.RAST.CDS.2825 or Faecalibacterium_prausnitzii_SL3_3.fna_assembly.RAST.CDS.1445) and (Faecalibacterium_prausnitzii_SL3_3.fna_assembly.RAST.CDS.1442 or Faecalibacterium_prausnitzii_SL3_3.fna_assembly.RAST.CDS.2828) and Faecalibacterium_prausnitzii_SL3_3.fna_assembly.RAST.CDS.1446) or Faecalibacterium_prausnitzii_SL3_3.fna_assembly.RAST.CDS.1448 or Faecalibacterium_prausnitzii_SL3_3.fna_assembly.RAST.CDS.2823 or Faecalibacterium_prausnitzii_SL3_3.fna_assembly.RAST.CDS.1447

2. Nitrate reductase (Ubiquinol-8) (NO3R1)
   2 proton [cytosol] + Nitrate [cytosol] + Ubiquinol-8 [cytosol] → Water [cytosol] + 2 proton [extracellular space] + Nitrite [cytosol] + Ubiquinone-8 [cytosol]
   Genes: Faecalibacterium_prausnitzii_SL3_3.fna_assembly.RAST.CDS.2175

3. polyphosphate kinase (PPK2)
   ATP + Diphosphate → ADP + triphosphate(5-)  (cytosol)
   Genes: Faecalibacterium_prausnitzii_SL3_3.fna_assembly.RAST.CDS.3368 or Faecalibacterium_prausnitzii_SL3_3.fna_assembly.RAST.CDS.424

4. polyphosphate kinase (PPKr)
   ATP + hydrogenphosphate ⇌ ADP + Diphosphate  (cytosol)
   Genes: Faecalibacterium_prausnitzii_SL3_3.fna_assembly.RAST.CDS.3368 or Faecalibacterium_prausnitzii_SL3_3.fna_assembly.RAST.CDS.424